Cysteine Metabolism in Escherichia coli
Subsystem of all_models_refined (auz107/DS_Lab), a genome-scale metabolic model of Escherichia coli. It holds 13 reactions and 24 genes.

1. alanyl aminopeptidase (cys-gly), EC 3.4.11.1, 3.4.11.2, 3.4.11.23
   Cys-Gly + H2O -> L-Cysteine + Glycine  (cytosol)
   Genes: (pepD [b0237]) or (pepN [b0932]) or (pepB [b2523]) or (pepA [b4260])

2. Cysteine Desulfhydrase, EC 4.4.1.1, 4.4.1.28, 4.4.1.8
   L-Cysteine + H2O -> Hydrogen sulfide + Ammonium + Pyruvate  (cytosol)
   Genes: (tnaA [b3708]) or (metC [b3008])

3. cysteine synthase, EC 2.5.1.47, 2.5.1.65
   O-Acetyl-L-serine + Hydrogen sulfide -> Acetate + L-Cysteine + H+  (cytosol)
   Genes: (cysK [b2414]) or (cysM [b2421])

4. D-cysteine desulfhydrase, EC 4.4.1.15
   D-Cysteine + H2O -> Hydrogen sulfide + Ammonium + Pyruvate  (cytosol)
   Genes: dcyD [b1919]

5. L-cysteine sulfinic acid desulfurase, EC 4.1.1.12, 4.4.1.1
   3-Sulfino-L-alanine + 2 H+ -> L-Alanine + sulfur dioxide  (cytosol)
   Genes: csdA [b2810]

6. _3-mercaptopyruvate sulfurtransferase, EC 2.8.1.2
   Hydrogen cyanide + Mercaptopyruvate -> H+ + Pyruvate + Thiocyanate  (cytosol)
   Genes: sseA [b2521]

7. Sulfate adenyltransferase, EC 2.7.7.4
   ATP + GTP + H2O + Sulfate -> Adenosine 5'-phosphosulfate + GDP + Phosphate + Diphosphate  (cytosol)
   Genes: cysN [b2751] and cysD [b2752]

8. adenylyl-sulfate kinase, EC 2.7.1.25
   Adenosine 5'-phosphosulfate + ATP -> ADP + H+ + 3'-Phosphoadenylyl sulfate  (cytosol)
   Genes: cysC [b2750]

9. phosphoadenylyl-sulfate reductase (thioredoxin), EC 1.8.4.8
   3'-Phosphoadenylyl sulfate + Reduced thioredoxin -> 2 H+ + Adenosine 3',5'-bisphosphate + Sulfite + Oxidized thioredoxin  (cytosol)
   Genes: (cysH [b2762]) and (trxC [b2582]) or (trxA [b3781]) and (cysH [b2762])

10. _3',5'-bisphosphate nucleotidase, EC 3.1.3.7, 3.1.3.97
   H2O + Adenosine 3',5'-bisphosphate -> AMP + Phosphate  (cytosol)

11. sulfite reductase (NADPH2)
   5 H+ + 3 NADPH + Sulfite -> 3 H2O + Hydrogen sulfide + 3 NADP+  (cytosol)
   Genes: cysJ [b2764] and cysI [b2763]

12. phosphoadenylyl-sulfate reductase (glutaredoxin), EC 1.8.4.8
   glutaredoxin (reduced) + 3'-Phosphoadenylyl sulfate -> glutaredoxin (oxidized) + 2 H+ + Adenosine 3',5'-bisphosphate + Sulfite  (cytosol)
   Genes: (cysH [b2762]) and (grxC [b3610]) or (cysH [b2762]) and (grxA [b0849]) or (cysH [b2762]) and (grxD [b1654]) or (cysH [b2762]) and (grxB [b1064])

13. serine O-acetyltransferase, EC 2.3.1.30
   Acetyl-CoA + L-Serine <-> O-Acetyl-L-serine + CoA  (cytosol)
   Genes: cysE [b3607]

Genes: cysC, pepD, pepN, pepB, pepA, dcyD, tnaA, metC, cysK, cysM, csdA, sseA, cysH, trxC, trxA, grxC, grxA, grxD, grxB, cysN, cysD, cysE, cysJ, cysI